modelKMX_HSA (edkerk/pcSecYeastSpecies): Transport (part 6 of 101)
Organism: an organism or community that the file does not name
21474 reactions and 269 genes.
The model file names no subsystems; reactions are grouped by the subsystem or pathway that their identifiers have in BiGG, VMH, KEGG or MetaCyc, so a group may be only a fragment of its pathway.

- 2 H2O[endoplasmic reticulum] + KLMA_10370_OG_M1_M9_misf_G1 [endoplasmic reticulum] → 2 D-mannose [endoplasmic reticulum] + KLMA_10370_OG_M1_M9_misf_G2 [endoplasmic reticulum]. KLMA_10370_OG_M1_M9_ER demanosylation_s_ERAD3A_sec_Mns1p_complex, no gene assigned.
- 2 H2O[endoplasmic reticulum] + KLMA_10370_OG_M1_M9_misf_G2 [endoplasmic reticulum] → 2 D-mannose [endoplasmic reticulum] + KLMA_10370_OG_M1_M9_misf_G3 [endoplasmic reticulum]. KLMA_10370_OG_M1_M9_ERNG_FL_NG_Htm1p_Pdi1P complex ER demanosylation, no gene assigned.
- 110 H2O[endoplasmic reticulum] + 110 ATP [endoplasmic reticulum] + KLMA_10370_OG_M1_M9_misf2 [endoplasmic reticulum] → 110 H+[endoplasmic reticulum] + 110 phosphate [endoplasmic reticulum] + 110 ADP [endoplasmic reticulum] + KLMA_10370_OG_M1_M9_misfolding_acc [endoplasmic reticulum]. KLMA 10370 OG M1 M9 cycle accumulation sec acc kar2p complex, no gene assigned.
- 14 H2O[endoplasmic reticulum] + 14 ATP [endoplasmic reticulum] + KLMA_10386 [endoplasmic reticulum] → 14 H+[endoplasmic reticulum] + 14 phosphate [endoplasmic reticulum] + 14 ADP [endoplasmic reticulum] + KLMA_10386_misf [endoplasmic reticulum]. KLMA 10386 ERAD misfold sec Kar2p complex, no gene assigned.
- 140 H2O[endoplasmic reticulum] + 140 ATP [endoplasmic reticulum] + KLMA_10386_misf2 [endoplasmic reticulum] → 140 H+[endoplasmic reticulum] + 140 phosphate [endoplasmic reticulum] + 140 ADP [endoplasmic reticulum] + KLMA_10386_misfolding_acc [endoplasmic reticulum]. KLMA 10386 cycle accumulation sec acc kar2p complex, no gene assigned.
- H2O[endoplasmic reticulum] + GTP [endoplasmic reticulum] + KLMA_10386 [endoplasmic reticulum] → H+[endoplasmic reticulum] + GDP [endoplasmic reticulum] + phosphate [endoplasmic reticulum] + KLMA_10386_COP_coated [endoplasmic reticulum]. KLMA_10386_COPII_TransM_ERGL1B_sec_Sec12p_Sar1p_Sec23p_Sec24p_Bet1p_Bos1p_complex Pre budding complex forming for soluble proteins, no gene assigned.
- KLMA_10386_COP_coated [endoplasmic reticulum] → KLMA 10386 COP coated [cytoplasm]. KLMA_10386_COPII_common_ERGLA_Sec12p_Sar1p_Sec23p_Sec24p_Erv29p COPII formation, no gene assigned.
- H2O [cytoplasm] + GTP [cytoplasm] + KLMA 10386 COP coated [cytoplasm] → H+ [cytoplasm] + phosphate [cytoplasm] + GDP [cytoplasm] + KLMA_10386[Golgi] [Golgi]. KLMA_10386_COPII_common_ERGLA_Ypt1p_Uso1p_bug1p_Bet3p_Bet5p_Trs20p_Trs23p_Trs31p_Trs33p COPII fusion, no gene assigned.
- 15 H2O[endoplasmic reticulum] + 15 ATP [endoplasmic reticulum] + KLMA_10394 [endoplasmic reticulum] → 15 H+[endoplasmic reticulum] + 15 phosphate [endoplasmic reticulum] + 15 ADP [endoplasmic reticulum] + KLMA_10394_misf [endoplasmic reticulum]. KLMA 10394 ERAD misfold sec Kar2p complex, no gene assigned.
- 150 H2O[endoplasmic reticulum] + 150 ATP [endoplasmic reticulum] + KLMA_10394_misf2 [endoplasmic reticulum] → 150 H+[endoplasmic reticulum] + 150 phosphate [endoplasmic reticulum] + 150 ADP [endoplasmic reticulum] + KLMA_10394_misfolding_acc [endoplasmic reticulum]. KLMA 10394 cycle accumulation sec acc kar2p complex, no gene assigned.
- H2O[endoplasmic reticulum] + GTP [endoplasmic reticulum] + KLMA_10394 [endoplasmic reticulum] → H+[endoplasmic reticulum] + GDP [endoplasmic reticulum] + phosphate [endoplasmic reticulum] + KLMA_10394_COP_coated [endoplasmic reticulum]. KLMA_10394_COPII_TransM_ERGL1B_sec_Sec12p_Sar1p_Sec23p_Sec24p_Bet1p_Bos1p_complex Pre budding complex forming for soluble proteins, no gene assigned.
- KLMA_10394_COP_coated [endoplasmic reticulum] → KLMA 10394 COP coated [cytoplasm]. KLMA_10394_COPII_common_ERGLA_Sec12p_Sar1p_Sec23p_Sec24p_Erv29p COPII formation, no gene assigned.
- H2O [cytoplasm] + GTP [cytoplasm] + KLMA 10394 COP coated [cytoplasm] → H+ [cytoplasm] + phosphate [cytoplasm] + GDP [cytoplasm] + KLMA_10394[Golgi] [Golgi]. KLMA_10394_COPII_common_ERGLA_Ypt1p_Uso1p_bug1p_Bet3p_Bet5p_Trs20p_Trs23p_Trs31p_Trs33p COPII fusion, no gene assigned.
- 19 H2O[endoplasmic reticulum] + 19 ATP [endoplasmic reticulum] + KLMA_10402 [endoplasmic reticulum] → 19 H+[endoplasmic reticulum] + 19 phosphate [endoplasmic reticulum] + 19 ADP [endoplasmic reticulum] + KLMA_10402_misf [endoplasmic reticulum]. KLMA 10402 ERAD misfold sec Kar2p complex, no gene assigned.
- 190 H2O[endoplasmic reticulum] + 190 ATP [endoplasmic reticulum] + KLMA_10402_misf2 [endoplasmic reticulum] → 190 H+[endoplasmic reticulum] + 190 phosphate [endoplasmic reticulum] + 190 ADP [endoplasmic reticulum] + KLMA_10402_misfolding_acc [endoplasmic reticulum]. KLMA 10402 cycle accumulation sec acc kar2p complex, no gene assigned.
- H2O[endoplasmic reticulum] + GTP [endoplasmic reticulum] + KLMA_10402 [endoplasmic reticulum] → H+[endoplasmic reticulum] + GDP [endoplasmic reticulum] + phosphate [endoplasmic reticulum] + KLMA_10402_COP_coated [endoplasmic reticulum]. KLMA_10402_COPII_TransM_ERGL1B_sec_Sec12p_Sar1p_Sec23p_Sec24p_Bet1p_Bos1p_complex Pre budding complex forming for soluble proteins, no gene assigned.
- KLMA_10402_COP_coated [endoplasmic reticulum] → KLMA 10402 COP coated [cytoplasm]. KLMA_10402_COPII_common_ERGLA_Sec12p_Sar1p_Sec23p_Sec24p_Erv29p COPII formation, no gene assigned.
- H2O [cytoplasm] + GTP [cytoplasm] + KLMA 10402 COP coated [cytoplasm] → H+ [cytoplasm] + phosphate [cytoplasm] + GDP [cytoplasm] + KLMA_10402[Golgi] [Golgi]. KLMA_10402_COPII_common_ERGLA_Ypt1p_Uso1p_bug1p_Bet3p_Bet5p_Trs20p_Trs23p_Trs31p_Trs33p COPII fusion, no gene assigned.
- 13 H2O[endoplasmic reticulum] + 13 ATP [endoplasmic reticulum] + KLMA_10475 [endoplasmic reticulum] → 13 H+[endoplasmic reticulum] + 13 phosphate [endoplasmic reticulum] + 13 ADP [endoplasmic reticulum] + KLMA_10475_misf [endoplasmic reticulum]. KLMA 10475 ERAD misfold sec Kar2p complex, no gene assigned.
- 130 H2O[endoplasmic reticulum] + 130 ATP [endoplasmic reticulum] + KLMA_10475_misf2 [endoplasmic reticulum] → 130 H+[endoplasmic reticulum] + 130 phosphate [endoplasmic reticulum] + 130 ADP [endoplasmic reticulum] + KLMA_10475_misfolding_acc [endoplasmic reticulum]. KLMA 10475 cycle accumulation sec acc kar2p complex, no gene assigned.
- H2O[endoplasmic reticulum] + GTP [endoplasmic reticulum] + KLMA_10475 [endoplasmic reticulum] → H+[endoplasmic reticulum] + GDP [endoplasmic reticulum] + phosphate [endoplasmic reticulum] + KLMA_10475_COP_coated [endoplasmic reticulum]. KLMA_10475_COPII_TransM_ERGL1B_sec_Sec12p_Sar1p_Sec23p_Sec24p_Bet1p_Bos1p_complex Pre budding complex forming for soluble proteins, no gene assigned.
- KLMA_10475_COP_coated [endoplasmic reticulum] → KLMA 10475 COP coated [cytoplasm]. KLMA_10475_COPII_common_ERGLA_Sec12p_Sar1p_Sec23p_Sec24p_Erv29p COPII formation, no gene assigned.
- H2O [cytoplasm] + GTP [cytoplasm] + KLMA 10475 COP coated [cytoplasm] → H+ [cytoplasm] + phosphate [cytoplasm] + GDP [cytoplasm] + KLMA_10475[Golgi] [Golgi]. KLMA_10475_COPII_common_ERGLA_Ypt1p_Uso1p_bug1p_Bet3p_Bet5p_Trs20p_Trs23p_Trs31p_Trs33p COPII fusion, no gene assigned.
- 3 H2O[endoplasmic reticulum] + KLMA_10498_M9_misf_G1 [endoplasmic reticulum] → 3 D-mannose [endoplasmic reticulum] + KLMA_10498_M9_misf_G2 [endoplasmic reticulum]. KLMA_10498_M9_ER demanosylation_s_ERAD3A_sec_Mns1p_complex, no gene assigned.
- 3 H2O[endoplasmic reticulum] + KLMA_10498_M9_misf_G2 [endoplasmic reticulum] → 3 D-mannose [endoplasmic reticulum] + KLMA_10498_M9_misf_G3 [endoplasmic reticulum]. KLMA_10498_M9_ERNG_FL_NG_Htm1p_Pdi1P complex ER demanosylation, no gene assigned.
- 140 H2O[endoplasmic reticulum] + 140 ATP [endoplasmic reticulum] + KLMA_10498_M9_misf2 [endoplasmic reticulum] → 140 H+[endoplasmic reticulum] + 140 phosphate [endoplasmic reticulum] + 140 ADP [endoplasmic reticulum] + KLMA_10498_M9_misfolding_acc [endoplasmic reticulum]. KLMA 10498 M9 cycle accumulation sec acc kar2p complex, no gene assigned.
- 18 H2O[endoplasmic reticulum] + 18 ATP [endoplasmic reticulum] + KLMA_10506 [endoplasmic reticulum] → 18 H+[endoplasmic reticulum] + 18 phosphate [endoplasmic reticulum] + 18 ADP [endoplasmic reticulum] + KLMA_10506_misf [endoplasmic reticulum]. KLMA 10506 ERAD misfold sec Kar2p complex, no gene assigned.
- 180 H2O[endoplasmic reticulum] + 180 ATP [endoplasmic reticulum] + KLMA_10506_misf2 [endoplasmic reticulum] → 180 H+[endoplasmic reticulum] + 180 phosphate [endoplasmic reticulum] + 180 ADP [endoplasmic reticulum] + KLMA_10506_misfolding_acc [endoplasmic reticulum]. KLMA 10506 cycle accumulation sec acc kar2p complex, no gene assigned.
- H2O[endoplasmic reticulum] + GTP [endoplasmic reticulum] + KLMA_10506 [endoplasmic reticulum] → H+[endoplasmic reticulum] + GDP [endoplasmic reticulum] + phosphate [endoplasmic reticulum] + KLMA_10506_COP_coated [endoplasmic reticulum]. KLMA_10506_COPII_TransM_ERGL1B_sec_Sec12p_Sar1p_Sec23p_Sec24p_Bet1p_Bos1p_complex Pre budding complex forming for soluble proteins, no gene assigned.
- KLMA_10506_COP_coated [endoplasmic reticulum] → KLMA 10506 COP coated [cytoplasm]. KLMA_10506_COPII_common_ERGLA_Sec12p_Sar1p_Sec23p_Sec24p_Erv29p COPII formation, no gene assigned.
- H2O [cytoplasm] + GTP [cytoplasm] + KLMA 10506 COP coated [cytoplasm] → H+ [cytoplasm] + phosphate [cytoplasm] + GDP [cytoplasm] + KLMA_10506[Golgi] [Golgi]. KLMA_10506_COPII_common_ERGLA_Ypt1p_Uso1p_bug1p_Bet3p_Bet5p_Trs20p_Trs23p_Trs31p_Trs33p COPII fusion, no gene assigned.
- H2O[endoplasmic reticulum] + KLMA_10508_M9_misf_G1 [endoplasmic reticulum] → D-mannose [endoplasmic reticulum] + KLMA_10508_M9_misf_G2 [endoplasmic reticulum]. KLMA_10508_M9_ER demanosylation_s_ERAD3A_sec_Mns1p_complex, no gene assigned.
- H2O[endoplasmic reticulum] + KLMA_10508_M9_misf_G2 [endoplasmic reticulum] → D-mannose [endoplasmic reticulum] + KLMA_10508_M9_misf_G3 [endoplasmic reticulum]. KLMA_10508_M9_ERNG_FL_NG_Htm1p_Pdi1P complex ER demanosylation, no gene assigned.
- 150 H2O[endoplasmic reticulum] + 150 ATP [endoplasmic reticulum] + KLMA_10508_M9_misf2 [endoplasmic reticulum] → 150 H+[endoplasmic reticulum] + 150 phosphate [endoplasmic reticulum] + 150 ADP [endoplasmic reticulum] + KLMA_10508_M9_misfolding_acc [endoplasmic reticulum]. KLMA 10508 M9 cycle accumulation sec acc kar2p complex, no gene assigned.
- H2O[endoplasmic reticulum] + KLMA_10516_M9_misf_G1 [endoplasmic reticulum] → D-mannose [endoplasmic reticulum] + KLMA_10516_M9_misf_G2 [endoplasmic reticulum]. KLMA_10516_M9_ER demanosylation_s_ERAD3A_sec_Mns1p_complex, no gene assigned.
- H2O[endoplasmic reticulum] + KLMA_10516_M9_misf_G2 [endoplasmic reticulum] → D-mannose [endoplasmic reticulum] + KLMA_10516_M9_misf_G3 [endoplasmic reticulum]. KLMA_10516_M9_ERNG_FL_NG_Htm1p_Pdi1P complex ER demanosylation, no gene assigned.
- 100 H2O[endoplasmic reticulum] + 100 ATP [endoplasmic reticulum] + KLMA_10516_M9_misf2 [endoplasmic reticulum] → 100 H+[endoplasmic reticulum] + 100 phosphate [endoplasmic reticulum] + 100 ADP [endoplasmic reticulum] + KLMA_10516_M9_misfolding_acc [endoplasmic reticulum]. KLMA 10516 M9 cycle accumulation sec acc kar2p complex, no gene assigned.
- 12 H2O[endoplasmic reticulum] + KLMA_10518_OG_M1_M9_misf_G1 [endoplasmic reticulum] → 12 D-mannose [endoplasmic reticulum] + KLMA_10518_OG_M1_M9_misf_G2 [endoplasmic reticulum]. KLMA_10518_OG_M1_M9_ER demanosylation_s_ERAD3A_sec_Mns1p_complex, no gene assigned.
- 12 H2O[endoplasmic reticulum] + KLMA_10518_OG_M1_M9_misf_G2 [endoplasmic reticulum] → 12 D-mannose [endoplasmic reticulum] + KLMA_10518_OG_M1_M9_misf_G3 [endoplasmic reticulum]. KLMA_10518_OG_M1_M9_ERNG_FL_NG_Htm1p_Pdi1P complex ER demanosylation, no gene assigned.
- 6-O-2-O-alpha-D-mannosyl-(1-2)-{alpha-D-mannosyl-2-O-((2-aminoethyl)phosphoryl)-(1-2)-alpha-D-mannosyl-(1-6)-2-O-((2-aminoethyl)phosphoryl)-alpha-D-mannosyl-(1-4)-alpha-D-glucosaminyl}-O-inositol-P-ceramide C (C26) [endoplasmic reticulum] + KLMA_20085 [endoplasmic reticulum] → H2O[endoplasmic reticulum] + KLMA_20085_GPI_G6 [endoplasmic reticulum]. KLMA_20085_GPI_GPI transfer using sugar and lipid dispatched from misfolded GPI protein_GPIR_complex, no gene assigned.
- 140 H2O[endoplasmic reticulum] + 140 ATP [endoplasmic reticulum] + KLMA_10518_OG_M1_M9_misf2 [endoplasmic reticulum] → 140 H+[endoplasmic reticulum] + 140 phosphate [endoplasmic reticulum] + 140 ADP [endoplasmic reticulum] + KLMA_10518_OG_M1_M9_misfolding_acc [endoplasmic reticulum]. KLMA 10518 OG M1 M9 cycle accumulation sec acc kar2p complex, no gene assigned.
- 15 H2O[endoplasmic reticulum] + 15 ATP [endoplasmic reticulum] + KLMA_10519 [endoplasmic reticulum] → 15 H+[endoplasmic reticulum] + 15 phosphate [endoplasmic reticulum] + 15 ADP [endoplasmic reticulum] + KLMA_10519_misf [endoplasmic reticulum]. KLMA 10519 ERAD misfold sec Kar2p complex, no gene assigned.
- 150 H2O[endoplasmic reticulum] + 150 ATP [endoplasmic reticulum] + KLMA_10519_misf2 [endoplasmic reticulum] → 150 H+[endoplasmic reticulum] + 150 phosphate [endoplasmic reticulum] + 150 ADP [endoplasmic reticulum] + KLMA_10519_misfolding_acc [endoplasmic reticulum]. KLMA 10519 cycle accumulation sec acc kar2p complex, no gene assigned.
- H2O[endoplasmic reticulum] + GTP [endoplasmic reticulum] + KLMA_10519 [endoplasmic reticulum] → H+[endoplasmic reticulum] + GDP [endoplasmic reticulum] + phosphate [endoplasmic reticulum] + KLMA_10519_COP_coated [endoplasmic reticulum]. KLMA_10519_COPII_TransM_ERGL1B_sec_Sec12p_Sar1p_Sec23p_Sec24p_Bet1p_Bos1p_complex Pre budding complex forming for soluble proteins, no gene assigned.
- KLMA_10519_COP_coated [endoplasmic reticulum] → KLMA 10519 COP coated [cytoplasm]. KLMA_10519_COPII_common_ERGLA_Sec12p_Sar1p_Sec23p_Sec24p_Erv29p COPII formation, no gene assigned.
- H2O [cytoplasm] + GTP [cytoplasm] + KLMA 10519 COP coated [cytoplasm] → H+ [cytoplasm] + phosphate [cytoplasm] + GDP [cytoplasm] + KLMA_10519[Golgi] [Golgi]. KLMA_10519_COPII_common_ERGLA_Ypt1p_Uso1p_bug1p_Bet3p_Bet5p_Trs20p_Trs23p_Trs31p_Trs33p COPII fusion, no gene assigned.
- H2O[endoplasmic reticulum] + KLMA_10527_OG_M1_M9_misf_G1 [endoplasmic reticulum] → D-mannose [endoplasmic reticulum] + KLMA_10527_OG_M1_M9_misf_G2 [endoplasmic reticulum]. KLMA_10527_OG_M1_M9_ER demanosylation_s_ERAD3A_sec_Mns1p_complex, no gene assigned.
- H2O[endoplasmic reticulum] + KLMA_10527_OG_M1_M9_misf_G2 [endoplasmic reticulum] → D-mannose [endoplasmic reticulum] + KLMA_10527_OG_M1_M9_misf_G3 [endoplasmic reticulum]. KLMA_10527_OG_M1_M9_ERNG_FL_NG_Htm1p_Pdi1P complex ER demanosylation, no gene assigned.
- 90 H2O[endoplasmic reticulum] + 90 ATP [endoplasmic reticulum] + KLMA_10527_OG_M1_M9_misf2 [endoplasmic reticulum] → 90 H+[endoplasmic reticulum] + 90 phosphate [endoplasmic reticulum] + 90 ADP [endoplasmic reticulum] + KLMA_10527_OG_M1_M9_misfolding_acc [endoplasmic reticulum]. KLMA 10527 OG M1 M9 cycle accumulation sec acc kar2p complex, no gene assigned.
- 15 H2O[endoplasmic reticulum] + 15 ATP [endoplasmic reticulum] + KLMA_10532 [endoplasmic reticulum] → 15 H+[endoplasmic reticulum] + 15 phosphate [endoplasmic reticulum] + 15 ADP [endoplasmic reticulum] + KLMA_10532_misf [endoplasmic reticulum]. KLMA 10532 ERAD misfold sec Kar2p complex, no gene assigned.
- 150 H2O[endoplasmic reticulum] + 150 ATP [endoplasmic reticulum] + KLMA_10532_misf2 [endoplasmic reticulum] → 150 H+[endoplasmic reticulum] + 150 phosphate [endoplasmic reticulum] + 150 ADP [endoplasmic reticulum] + KLMA_10532_misfolding_acc [endoplasmic reticulum]. KLMA 10532 cycle accumulation sec acc kar2p complex, no gene assigned.
- H2O[endoplasmic reticulum] + GTP [endoplasmic reticulum] + KLMA_10532 [endoplasmic reticulum] → H+[endoplasmic reticulum] + GDP [endoplasmic reticulum] + phosphate [endoplasmic reticulum] + KLMA_10532_COP_coated [endoplasmic reticulum]. KLMA_10532_COPII_TransM_ERGL1B_sec_Sec12p_Sar1p_Sec23p_Sec24p_Bet1p_Bos1p_complex Pre budding complex forming for soluble proteins, no gene assigned.
- KLMA_10532_COP_coated [endoplasmic reticulum] → KLMA 10532 COP coated [cytoplasm]. KLMA_10532_COPII_common_ERGLA_Sec12p_Sar1p_Sec23p_Sec24p_Erv29p COPII formation, no gene assigned.
- H2O [cytoplasm] + GTP [cytoplasm] + KLMA 10532 COP coated [cytoplasm] → H+ [cytoplasm] + phosphate [cytoplasm] + GDP [cytoplasm] + KLMA_10532[Golgi] [Golgi]. KLMA_10532_COPII_common_ERGLA_Ypt1p_Uso1p_bug1p_Bet3p_Bet5p_Trs20p_Trs23p_Trs31p_Trs33p COPII fusion, no gene assigned.
- H2O[endoplasmic reticulum] + KLMA_10545_M9_misf_G1 [endoplasmic reticulum] → D-mannose [endoplasmic reticulum] + KLMA_10545_M9_misf_G2 [endoplasmic reticulum]. KLMA_10545_M9_ER demanosylation_s_ERAD3A_sec_Mns1p_complex, no gene assigned.
- H2O[endoplasmic reticulum] + KLMA_10545_M9_misf_G2 [endoplasmic reticulum] → D-mannose [endoplasmic reticulum] + KLMA_10545_M9_misf_G3 [endoplasmic reticulum]. KLMA_10545_M9_ERNG_FL_NG_Htm1p_Pdi1P complex ER demanosylation, no gene assigned.
- 140 H2O[endoplasmic reticulum] + 140 ATP [endoplasmic reticulum] + KLMA_10545_M9_misf2 [endoplasmic reticulum] → 140 H+[endoplasmic reticulum] + 140 phosphate [endoplasmic reticulum] + 140 ADP [endoplasmic reticulum] + KLMA_10545_M9_misfolding_acc [endoplasmic reticulum]. KLMA 10545 M9 cycle accumulation sec acc kar2p complex, no gene assigned.
- 2 H2O[endoplasmic reticulum] + KLMA_10546_M9_misf_G1 [endoplasmic reticulum] → 2 D-mannose [endoplasmic reticulum] + KLMA_10546_M9_misf_G2 [endoplasmic reticulum]. KLMA_10546_M9_ER demanosylation_s_ERAD3A_sec_Mns1p_complex, no gene assigned.
- 2 H2O[endoplasmic reticulum] + KLMA_10546_M9_misf_G2 [endoplasmic reticulum] → 2 D-mannose [endoplasmic reticulum] + KLMA_10546_M9_misf_G3 [endoplasmic reticulum]. KLMA_10546_M9_ERNG_FL_NG_Htm1p_Pdi1P complex ER demanosylation, no gene assigned.
- 140 H2O[endoplasmic reticulum] + 140 ATP [endoplasmic reticulum] + KLMA_10546_M9_misf2 [endoplasmic reticulum] → 140 H+[endoplasmic reticulum] + 140 phosphate [endoplasmic reticulum] + 140 ADP [endoplasmic reticulum] + KLMA_10546_M9_misfolding_acc [endoplasmic reticulum]. KLMA 10546 M9 cycle accumulation sec acc kar2p complex, no gene assigned.
- H2O[endoplasmic reticulum] + KLMA_10547_OG_M1_M9_misf_G1 [endoplasmic reticulum] → D-mannose [endoplasmic reticulum] + KLMA_10547_OG_M1_M9_misf_G2 [endoplasmic reticulum]. KLMA_10547_OG_M1_M9_ER demanosylation_s_ERAD3A_sec_Mns1p_complex, no gene assigned.
- H2O[endoplasmic reticulum] + KLMA_10547_OG_M1_M9_misf_G2 [endoplasmic reticulum] → D-mannose [endoplasmic reticulum] + KLMA_10547_OG_M1_M9_misf_G3 [endoplasmic reticulum]. KLMA_10547_OG_M1_M9_ERNG_FL_NG_Htm1p_Pdi1P complex ER demanosylation, no gene assigned.
- 140 H2O[endoplasmic reticulum] + 140 ATP [endoplasmic reticulum] + KLMA_10547_OG_M1_M9_misf2 [endoplasmic reticulum] → 140 H+[endoplasmic reticulum] + 140 phosphate [endoplasmic reticulum] + 140 ADP [endoplasmic reticulum] + KLMA_10547_OG_M1_M9_misfolding_acc [endoplasmic reticulum]. KLMA 10547 OG M1 M9 cycle accumulation sec acc kar2p complex, no gene assigned.
- 5 H2O[endoplasmic reticulum] + KLMA_10559_OG_M1_M9_misf_G1 [endoplasmic reticulum] → 5 D-mannose [endoplasmic reticulum] + KLMA_10559_OG_M1_M9_misf_G2 [endoplasmic reticulum]. KLMA_10559_OG_M1_M9_ER demanosylation_s_ERAD3A_sec_Mns1p_complex, no gene assigned.
- 5 H2O[endoplasmic reticulum] + KLMA_10559_OG_M1_M9_misf_G2 [endoplasmic reticulum] → 5 D-mannose [endoplasmic reticulum] + KLMA_10559_OG_M1_M9_misf_G3 [endoplasmic reticulum]. KLMA_10559_OG_M1_M9_ERNG_FL_NG_Htm1p_Pdi1P complex ER demanosylation, no gene assigned.
- 160 H2O[endoplasmic reticulum] + 160 ATP [endoplasmic reticulum] + KLMA_10559_OG_M1_M9_misf2 [endoplasmic reticulum] → 160 H+[endoplasmic reticulum] + 160 phosphate [endoplasmic reticulum] + 160 ADP [endoplasmic reticulum] + KLMA_10559_OG_M1_M9_misfolding_acc [endoplasmic reticulum]. KLMA 10559 OG M1 M9 cycle accumulation sec acc kar2p complex, no gene assigned.
- 6 H2O[endoplasmic reticulum] + 6 ATP [endoplasmic reticulum] + KLMA_10598 [endoplasmic reticulum] → 6 H+[endoplasmic reticulum] + 6 phosphate [endoplasmic reticulum] + 6 ADP [endoplasmic reticulum] + KLMA_10598_misf [endoplasmic reticulum]. KLMA 10598 ERAD misfold sec Kar2p complex, no gene assigned.
- 60 H2O[endoplasmic reticulum] + 60 ATP [endoplasmic reticulum] + KLMA_10598_misf2 [endoplasmic reticulum] → 60 H+[endoplasmic reticulum] + 60 phosphate [endoplasmic reticulum] + 60 ADP [endoplasmic reticulum] + KLMA_10598_misfolding_acc [endoplasmic reticulum]. KLMA 10598 cycle accumulation sec acc kar2p complex, no gene assigned.
- H2O[endoplasmic reticulum] + GTP [endoplasmic reticulum] + KLMA_10598 [endoplasmic reticulum] → H+[endoplasmic reticulum] + GDP [endoplasmic reticulum] + phosphate [endoplasmic reticulum] + KLMA_10598_COP_coated [endoplasmic reticulum]. KLMA_10598_COPII_TransM_ERGL1B_sec_Sec12p_Sar1p_Sec23p_Sec24p_Bet1p_Bos1p_complex Pre budding complex forming for soluble proteins, no gene assigned.
- KLMA_10598_COP_coated [endoplasmic reticulum] → KLMA 10598 COP coated [cytoplasm]. KLMA_10598_COPII_common_ERGLA_Sec12p_Sar1p_Sec23p_Sec24p_Erv29p COPII formation, no gene assigned.
- H2O [cytoplasm] + GTP [cytoplasm] + KLMA 10598 COP coated [cytoplasm] → H+ [cytoplasm] + phosphate [cytoplasm] + GDP [cytoplasm] + KLMA_10598[Golgi] [Golgi]. KLMA_10598_COPII_common_ERGLA_Ypt1p_Uso1p_bug1p_Bet3p_Bet5p_Trs20p_Trs23p_Trs31p_Trs33p COPII fusion, no gene assigned.
- 3 H2O[endoplasmic reticulum] + KLMA_10599_OG_M1_M9_misf_G1 [endoplasmic reticulum] → 3 D-mannose [endoplasmic reticulum] + KLMA_10599_OG_M1_M9_misf_G2 [endoplasmic reticulum]. KLMA_10599_OG_M1_M9_ER demanosylation_s_ERAD3A_sec_Mns1p_complex, no gene assigned.
- 3 H2O[endoplasmic reticulum] + KLMA_10599_OG_M1_M9_misf_G2 [endoplasmic reticulum] → 3 D-mannose [endoplasmic reticulum] + KLMA_10599_OG_M1_M9_misf_G3 [endoplasmic reticulum]. KLMA_10599_OG_M1_M9_ERNG_FL_NG_Htm1p_Pdi1P complex ER demanosylation, no gene assigned.
- 140 H2O[endoplasmic reticulum] + 140 ATP [endoplasmic reticulum] + KLMA_10599_OG_M1_M9_misf2 [endoplasmic reticulum] → 140 H+[endoplasmic reticulum] + 140 phosphate [endoplasmic reticulum] + 140 ADP [endoplasmic reticulum] + KLMA_10599_OG_M1_M9_misfolding_acc [endoplasmic reticulum]. KLMA 10599 OG M1 M9 cycle accumulation sec acc kar2p complex, no gene assigned.
- 3 H2O[endoplasmic reticulum] + KLMA_10635_M9_misf_G1 [endoplasmic reticulum] → 3 D-mannose [endoplasmic reticulum] + KLMA_10635_M9_misf_G2 [endoplasmic reticulum]. KLMA_10635_M9_ER demanosylation_s_ERAD3A_sec_Mns1p_complex, no gene assigned.
- 3 H2O[endoplasmic reticulum] + KLMA_10635_M9_misf_G2 [endoplasmic reticulum] → 3 D-mannose [endoplasmic reticulum] + KLMA_10635_M9_misf_G3 [endoplasmic reticulum]. KLMA_10635_M9_ERNG_FL_NG_Htm1p_Pdi1P complex ER demanosylation, no gene assigned.
- 140 H2O[endoplasmic reticulum] + 140 ATP [endoplasmic reticulum] + KLMA_10635_M9_misf2 [endoplasmic reticulum] → 140 H+[endoplasmic reticulum] + 140 phosphate [endoplasmic reticulum] + 140 ADP [endoplasmic reticulum] + KLMA_10635_M9_misfolding_acc [endoplasmic reticulum]. KLMA 10635 M9 cycle accumulation sec acc kar2p complex, no gene assigned.
- 6 H2O[endoplasmic reticulum] + KLMA_10649_M9_misf_G1 [endoplasmic reticulum] → 6 D-mannose [endoplasmic reticulum] + KLMA_10649_M9_misf_G2 [endoplasmic reticulum]. KLMA_10649_M9_ER demanosylation_s_ERAD3A_sec_Mns1p_complex, no gene assigned.
- 6 H2O[endoplasmic reticulum] + KLMA_10649_M9_misf_G2 [endoplasmic reticulum] → 6 D-mannose [endoplasmic reticulum] + KLMA_10649_M9_misf_G3 [endoplasmic reticulum]. KLMA_10649_M9_ERNG_FL_NG_Htm1p_Pdi1P complex ER demanosylation, no gene assigned.
- 140 H2O[endoplasmic reticulum] + 140 ATP [endoplasmic reticulum] + KLMA_10649_M9_misf2 [endoplasmic reticulum] → 140 H+[endoplasmic reticulum] + 140 phosphate [endoplasmic reticulum] + 140 ADP [endoplasmic reticulum] + KLMA_10649_M9_misfolding_acc [endoplasmic reticulum]. KLMA 10649 M9 cycle accumulation sec acc kar2p complex, no gene assigned.
- 37 H2O[endoplasmic reticulum] + 37 ATP [endoplasmic reticulum] + KLMA_10653 [endoplasmic reticulum] → 37 H+[endoplasmic reticulum] + 37 phosphate [endoplasmic reticulum] + 37 ADP [endoplasmic reticulum] + KLMA_10653_misf [endoplasmic reticulum]. KLMA 10653 ERAD misfold sec Kar2p complex, no gene assigned.
- 370 H2O[endoplasmic reticulum] + 370 ATP [endoplasmic reticulum] + KLMA_10653_misf2 [endoplasmic reticulum] → 370 H+[endoplasmic reticulum] + 370 phosphate [endoplasmic reticulum] + 370 ADP [endoplasmic reticulum] + KLMA_10653_misfolding_acc [endoplasmic reticulum]. KLMA 10653 cycle accumulation sec acc kar2p complex, no gene assigned.
- H2O[endoplasmic reticulum] + GTP [endoplasmic reticulum] + KLMA_10653 [endoplasmic reticulum] → H+[endoplasmic reticulum] + GDP [endoplasmic reticulum] + phosphate [endoplasmic reticulum] + KLMA_10653_COP_coated [endoplasmic reticulum]. KLMA_10653_COPII_TransM_ERGL1B_sec_Sec12p_Sar1p_Sec23p_Sec24p_Bet1p_Bos1p_complex Pre budding complex forming for soluble proteins, no gene assigned.
- KLMA_10653_COP_coated [endoplasmic reticulum] → KLMA 10653 COP coated [cytoplasm]. KLMA_10653_COPII_common_ERGLA_Sec12p_Sar1p_Sec23p_Sec24p_Erv29p COPII formation, no gene assigned.
- H2O [cytoplasm] + GTP [cytoplasm] + KLMA 10653 COP coated [cytoplasm] → H+ [cytoplasm] + phosphate [cytoplasm] + GDP [cytoplasm] + KLMA_10653[Golgi] [Golgi]. KLMA_10653_COPII_common_ERGLA_Ypt1p_Uso1p_bug1p_Bet3p_Bet5p_Trs20p_Trs23p_Trs31p_Trs33p COPII fusion, no gene assigned.
- 16 H2O[endoplasmic reticulum] + 16 ATP [endoplasmic reticulum] + KLMA_10654 [endoplasmic reticulum] → 16 H+[endoplasmic reticulum] + 16 phosphate [endoplasmic reticulum] + 16 ADP [endoplasmic reticulum] + KLMA_10654_misf [endoplasmic reticulum]. KLMA 10654 ERAD misfold sec Kar2p complex, no gene assigned.
- 160 H2O[endoplasmic reticulum] + 160 ATP [endoplasmic reticulum] + KLMA_10654_misf2 [endoplasmic reticulum] → 160 H+[endoplasmic reticulum] + 160 phosphate [endoplasmic reticulum] + 160 ADP [endoplasmic reticulum] + KLMA_10654_misfolding_acc [endoplasmic reticulum]. KLMA 10654 cycle accumulation sec acc kar2p complex, no gene assigned.
- H2O[endoplasmic reticulum] + GTP [endoplasmic reticulum] + KLMA_10654 [endoplasmic reticulum] → H+[endoplasmic reticulum] + GDP [endoplasmic reticulum] + phosphate [endoplasmic reticulum] + KLMA_10654_COP_coated [endoplasmic reticulum]. KLMA_10654_COPII_TransM_ERGL1B_sec_Sec12p_Sar1p_Sec23p_Sec24p_Bet1p_Bos1p_complex Pre budding complex forming for soluble proteins, no gene assigned.
- KLMA_10654_COP_coated [endoplasmic reticulum] → KLMA 10654 COP coated [cytoplasm]. KLMA_10654_COPII_common_ERGLA_Sec12p_Sar1p_Sec23p_Sec24p_Erv29p COPII formation, no gene assigned.
- H2O [cytoplasm] + GTP [cytoplasm] + KLMA 10654 COP coated [cytoplasm] → H+ [cytoplasm] + phosphate [cytoplasm] + GDP [cytoplasm] + KLMA_10654[Golgi] [Golgi]. KLMA_10654_COPII_common_ERGLA_Ypt1p_Uso1p_bug1p_Bet3p_Bet5p_Trs20p_Trs23p_Trs31p_Trs33p COPII fusion, no gene assigned.
- 39 H2O[endoplasmic reticulum] + 39 ATP [endoplasmic reticulum] + KLMA_10655 [endoplasmic reticulum] → 39 H+[endoplasmic reticulum] + 39 phosphate [endoplasmic reticulum] + 39 ADP [endoplasmic reticulum] + KLMA_10655_misf [endoplasmic reticulum]. KLMA 10655 ERAD misfold sec Kar2p complex, no gene assigned.
- 390 H2O[endoplasmic reticulum] + 390 ATP [endoplasmic reticulum] + KLMA_10655_misf2 [endoplasmic reticulum] → 390 H+[endoplasmic reticulum] + 390 phosphate [endoplasmic reticulum] + 390 ADP [endoplasmic reticulum] + KLMA_10655_misfolding_acc [endoplasmic reticulum]. KLMA 10655 cycle accumulation sec acc kar2p complex, no gene assigned.
- H2O[endoplasmic reticulum] + GTP [endoplasmic reticulum] + KLMA_10655 [endoplasmic reticulum] → H+[endoplasmic reticulum] + GDP [endoplasmic reticulum] + phosphate [endoplasmic reticulum] + KLMA_10655_COP_coated [endoplasmic reticulum]. KLMA_10655_COPII_TransM_ERGL1B_sec_Sec12p_Sar1p_Sec23p_Sec24p_Bet1p_Bos1p_complex Pre budding complex forming for soluble proteins, no gene assigned.
- KLMA_10655_COP_coated [endoplasmic reticulum] → KLMA 10655 COP coated [cytoplasm]. KLMA_10655_COPII_common_ERGLA_Sec12p_Sar1p_Sec23p_Sec24p_Erv29p COPII formation, no gene assigned.
- H2O [cytoplasm] + GTP [cytoplasm] + KLMA 10655 COP coated [cytoplasm] → H+ [cytoplasm] + phosphate [cytoplasm] + GDP [cytoplasm] + KLMA_10655[Golgi] [Golgi]. KLMA_10655_COPII_common_ERGLA_Ypt1p_Uso1p_bug1p_Bet3p_Bet5p_Trs20p_Trs23p_Trs31p_Trs33p COPII fusion, no gene assigned.
- 9 H2O[endoplasmic reticulum] + KLMA_10656_M9_misf_G1 [endoplasmic reticulum] → 9 D-mannose [endoplasmic reticulum] + KLMA_10656_M9_misf_G2 [endoplasmic reticulum]. KLMA_10656_M9_ER demanosylation_s_ERAD3A_sec_Mns1p_complex, no gene assigned.
- 9 H2O[endoplasmic reticulum] + KLMA_10656_M9_misf_G2 [endoplasmic reticulum] → 9 D-mannose [endoplasmic reticulum] + KLMA_10656_M9_misf_G3 [endoplasmic reticulum]. KLMA_10656_M9_ERNG_FL_NG_Htm1p_Pdi1P complex ER demanosylation, no gene assigned.
- 290 H2O[endoplasmic reticulum] + 290 ATP [endoplasmic reticulum] + KLMA_10656_M9_misf2 [endoplasmic reticulum] → 290 H+[endoplasmic reticulum] + 290 phosphate [endoplasmic reticulum] + 290 ADP [endoplasmic reticulum] + KLMA_10656_M9_misfolding_acc [endoplasmic reticulum]. KLMA 10656 M9 cycle accumulation sec acc kar2p complex, no gene assigned.
- H2O[endoplasmic reticulum] + KLMA_10658_OG_M1_M9_misf_G1 [endoplasmic reticulum] → D-mannose [endoplasmic reticulum] + KLMA_10658_OG_M1_M9_misf_G2 [endoplasmic reticulum]. KLMA_10658_OG_M1_M9_ER demanosylation_s_ERAD3A_sec_Mns1p_complex, no gene assigned.
- H2O[endoplasmic reticulum] + KLMA_10658_OG_M1_M9_misf_G2 [endoplasmic reticulum] → D-mannose [endoplasmic reticulum] + KLMA_10658_OG_M1_M9_misf_G3 [endoplasmic reticulum]. KLMA_10658_OG_M1_M9_ERNG_FL_NG_Htm1p_Pdi1P complex ER demanosylation, no gene assigned.
- 230 H2O[endoplasmic reticulum] + 230 ATP [endoplasmic reticulum] + KLMA_10658_OG_M1_M9_misf2 [endoplasmic reticulum] → 230 H+[endoplasmic reticulum] + 230 phosphate [endoplasmic reticulum] + 230 ADP [endoplasmic reticulum] + KLMA_10658_OG_M1_M9_misfolding_acc [endoplasmic reticulum]. KLMA 10658 OG M1 M9 cycle accumulation sec acc kar2p complex, no gene assigned.
- 34 H2O[endoplasmic reticulum] + 34 ATP [endoplasmic reticulum] + KLMA_10678 [endoplasmic reticulum] → 34 H+[endoplasmic reticulum] + 34 phosphate [endoplasmic reticulum] + 34 ADP [endoplasmic reticulum] + KLMA_10678_misf [endoplasmic reticulum]. KLMA 10678 ERAD misfold sec Kar2p complex, no gene assigned.
- 6-O-2-O-alpha-D-mannosyl-(1-2)-{alpha-D-mannosyl-2-O-((2-aminoethyl)phosphoryl)-(1-2)-alpha-D-mannosyl-(1-6)-2-O-((2-aminoethyl)phosphoryl)-alpha-D-mannosyl-(1-4)-alpha-D-glucosaminyl}-O-inositol-P-ceramide C (C26) [endoplasmic reticulum] + KLMA_20690 [endoplasmic reticulum] → H2O[endoplasmic reticulum] + KLMA_20690_GPI_G6 [endoplasmic reticulum]. KLMA_20690_GPI_GPI transfer using sugar and lipid dispatched from misfolded GPI protein_GPIR_complex, no gene assigned.
- 2 dolichyl D-mannosyl phosphate [endoplasmic reticulum] + KLMA_20690_GPI_G6 [endoplasmic reticulum] → 2 dolichyl phosphate[endoplasmic reticulum] + KLMA_20690_GPI_G6_OG_M1 [endoplasmic reticulum]. KLMA_20690_GPI_G6_OG_EROG_Pmt2p_Pmt5p_Pmt1p_Pmt6p_Pmt4p_Pmt3p_complex ER O-glycosylation, no gene assigned.
- 7 Glucose(3)Mannose(9)GlucoseNAc(2)-PP-dolichol [endoplasmic reticulum] + KLMA_20690_GPI_G6_OG_M1 [endoplasmic reticulum] → 7 dolichyl phosphate[endoplasmic reticulum] + KLMA_20690_GPI_G6_OG_M1_G3M9 [endoplasmic reticulum]. KLMA_20690_GPI_G6_OG_M1_ERNG_NG_OSTC_complex ER N-glycosylation, no gene assigned.
- 7 H2O[endoplasmic reticulum] + KLMA_20690_GPI_G6_OG_M1_G3M9 [endoplasmic reticulum] → 7 D-glucose[endoplasmic reticulum] + KLMA_20690_GPI_G6_OG_M1_G2M9 [endoplasmic reticulum]. KLMA_20690_GPI_G6_OG_M1_ERNG_FLI_NG_Cwh41p_complex ER Glycan trimming I, no gene assigned.
- 7 H2O[endoplasmic reticulum] + KLMA_20690_GPI_G6_OG_M1_G2M9 [endoplasmic reticulum] → 7 D-glucose[endoplasmic reticulum] + KLMA_20690_GPI_G6_OG_M1_G1M9 [endoplasmic reticulum]. KLMA_20690_GPI_G6_OG_M1_ERNG_FLII_NG_Rot2p_complex ER Glycan trimming II, no gene assigned.
- 7 H2O[endoplasmic reticulum] + KLMA_20690_GPI_G6_OG_M1_G1M9 [endoplasmic reticulum] → 7 D-glucose[endoplasmic reticulum] + KLMA_20690_GPI_G6_OG_M1_M9 [endoplasmic reticulum]. KLMA_20690_GPI_G6_OG_M1_ERNG_FLIII_NG_Rot2p_complex ER Glycan trimming III, no gene assigned.
- 7 H2O[endoplasmic reticulum] + KLMA_20690_GPI_G6_OG_M1_M9 [endoplasmic reticulum] → 7 D-mannose [endoplasmic reticulum] + KLMA_20690_GPI_G6_OG_M1_M8 [endoplasmic reticulum]. KLMA_20690_GPI_G6_OG_M1_ERNG_FLIV_NG_Mns1p_complex ER demanosylation I, no gene assigned.
- H2O[endoplasmic reticulum] + GTP [endoplasmic reticulum] + KLMA_20690_GPI_G6_OG_M1_M8 [endoplasmic reticulum] → H+[endoplasmic reticulum] + GDP [endoplasmic reticulum] + phosphate [endoplasmic reticulum] + KLMA_20690_GPI_G6_OG_M1_M8_GPI_G1_COP [endoplasmic reticulum]. KLMA_20690_GPI_G6_OG_M1_M8_COPII_GPI_ERGL1C_sec_Sec12p_Sar1p_Sec23p_Sec24p_Emp24p_Erp1p_Erp2p_Erv25p_Bos1p_Bet1p_complex Pre budding complex forming for GPI-anchored proteins, no gene assigned.
- KLMA_20690_GPI_G6_OG_M1_M8_GPI_G1_COP [endoplasmic reticulum] → KLMA 20690 GPI G6 OG M1 M8 GPI G2 COP [cytoplasm]. KLMA_20690_GPI_G6_OG_M1_M8_COPII_GPI_ERGLB_Sec13p_Sec31p_Sec16p_Sed4p_Sec5p_Sec17p COPII formation, no gene assigned.
- H2O [cytoplasm] + GTP [cytoplasm] + KLMA 20690 GPI G6 OG M1 M8 GPI G2 COP [cytoplasm] → H+ [cytoplasm] + phosphate [cytoplasm] + GDP [cytoplasm] + KLMA 20690 GPI G6 OG M1 M8[Golgi] [Golgi]. KLMA_20690_GPI_G6_OG_M1_M8_COPII_GPI_ERGLB_Ypt1p_Uso1p_bug1p_Bet3p_Bet5p_Trs20p_Trs23p_Trs31p_Trs33p COPII fusion, no gene assigned.
- 15 H2O[endoplasmic reticulum] + 15 ATP [endoplasmic reticulum] + KLMA_20690_GPI_G6_OG_M1_M9 [endoplasmic reticulum] → 15 H+[endoplasmic reticulum] + 15 phosphate [endoplasmic reticulum] + 15 ADP [endoplasmic reticulum] + KLMA_20690_GPI_G6_OG_M1_M9_misf [endoplasmic reticulum]. KLMA 20690 GPI G6 OG M1 M9 ERAD misfold sec Kar2p complex, no gene assigned.
- 340 H2O[endoplasmic reticulum] + 340 ATP [endoplasmic reticulum] + KLMA_10678_misf2 [endoplasmic reticulum] → 340 H+[endoplasmic reticulum] + 340 phosphate [endoplasmic reticulum] + 340 ADP [endoplasmic reticulum] + KLMA_10678_misfolding_acc [endoplasmic reticulum]. KLMA 10678 cycle accumulation sec acc kar2p complex, no gene assigned.
- H2O[endoplasmic reticulum] + GTP [endoplasmic reticulum] + KLMA_10678 [endoplasmic reticulum] → H+[endoplasmic reticulum] + GDP [endoplasmic reticulum] + phosphate [endoplasmic reticulum] + KLMA_10678_COP_coated [endoplasmic reticulum]. KLMA_10678_COPII_TransM_ERGL1B_sec_Sec12p_Sar1p_Sec23p_Sec24p_Bet1p_Bos1p_complex Pre budding complex forming for soluble proteins, no gene assigned.
- KLMA_10678_COP_coated [endoplasmic reticulum] → KLMA 10678 COP coated [cytoplasm]. KLMA_10678_COPII_common_ERGLA_Sec12p_Sar1p_Sec23p_Sec24p_Erv29p COPII formation, no gene assigned.
- H2O [cytoplasm] + GTP [cytoplasm] + KLMA 10678 COP coated [cytoplasm] → H+ [cytoplasm] + phosphate [cytoplasm] + GDP [cytoplasm] + KLMA_10678[Golgi] [Golgi]. KLMA_10678_COPII_common_ERGLA_Ypt1p_Uso1p_bug1p_Bet3p_Bet5p_Trs20p_Trs23p_Trs31p_Trs33p COPII fusion, no gene assigned.
- 3 H2O[endoplasmic reticulum] + KLMA_10684_M9_misf_G1 [endoplasmic reticulum] → 3 D-mannose [endoplasmic reticulum] + KLMA_10684_M9_misf_G2 [endoplasmic reticulum]. KLMA_10684_M9_ER demanosylation_s_ERAD3A_sec_Mns1p_complex, no gene assigned.
- 3 H2O[endoplasmic reticulum] + KLMA_10684_M9_misf_G2 [endoplasmic reticulum] → 3 D-mannose [endoplasmic reticulum] + KLMA_10684_M9_misf_G3 [endoplasmic reticulum]. KLMA_10684_M9_ERNG_FL_NG_Htm1p_Pdi1P complex ER demanosylation, no gene assigned.
- 80 H2O[endoplasmic reticulum] + 80 ATP [endoplasmic reticulum] + KLMA_10684_M9_misf2 [endoplasmic reticulum] → 80 H+[endoplasmic reticulum] + 80 phosphate [endoplasmic reticulum] + 80 ADP [endoplasmic reticulum] + KLMA_10684_M9_misfolding_acc [endoplasmic reticulum]. KLMA 10684 M9 cycle accumulation sec acc kar2p complex, no gene assigned.
- H2O[endoplasmic reticulum] + KLMA_10689_GPI_G2 [endoplasmic reticulum] → oleate [endoplasmic reticulum] + KLMA_10689_GPI_G3 [endoplasmic reticulum]. KLMA_10689_GPI_removal of the unsaturated acyl chain at the sn-2 position of diacylglycerol to form lyso-GPI_Per1p, no gene assigned.
- hexacosanoyl-CoA [endoplasmic reticulum] + KLMA_10689_GPI_G3 [endoplasmic reticulum] → H+[endoplasmic reticulum] + coenzyme A[endoplasmic reticulum] + KLMA_10689_GPI_G4 [endoplasmic reticulum]. KLMA_10689_GPI_C26 saturated acyl chain is transferred to the sn-2 position_Gup1p, no gene assigned.
- ceramide-3(C26) [endoplasmic reticulum] + KLMA_10689_GPI_G4 [endoplasmic reticulum] → 1,2-diacyl-sn-glycerol[endoplasmic reticulum] + KLMA_10689_GPI_G5 [endoplasmic reticulum]. KLMA_10689_GPI_the lipid moiety is further changed to ceramide consisting of PHS with a hydroxy-C26 fatty acid_Cwh43p_Gpi7p_Mcd4p_complex, no gene assigned.
- H2O[endoplasmic reticulum] + KLMA_10689_GPI_G5 [endoplasmic reticulum] → O-phosphoethanolamine [endoplasmic reticulum] + KLMA_10689_GPI_G6 [endoplasmic reticulum]. KLMA_10689_GPI_removes a PEtN on the second mannose_Ted1p, no gene assigned.
- H2O[endoplasmic reticulum] + KLMA_10689_GPI_G6_M9_misf_G1 [endoplasmic reticulum] → D-mannose [endoplasmic reticulum] + KLMA_10689_GPI_G6_M9_misf_G2 [endoplasmic reticulum]. KLMA_10689_GPI_G6_M9_ER demanosylation_s_ERAD3A_sec_Mns1p_complex, no gene assigned.
- H2O[endoplasmic reticulum] + KLMA_10689_GPI_G6_M9_misf_G2 [endoplasmic reticulum] → D-mannose [endoplasmic reticulum] + KLMA_10689_GPI_G6_M9_misf_G3 [endoplasmic reticulum]. KLMA_10689_GPI_G6_M9_ERNG_FL_NG_Htm1p_Pdi1P complex ER demanosylation, no gene assigned.
- H2O[endoplasmic reticulum] + KLMA_10689_GPI_G6_M9_misf_G3 [endoplasmic reticulum] → 6-O-2-O-alpha-D-mannosyl-(1-2)-{alpha-D-mannosyl-2-O-((2-aminoethyl)phosphoryl)-(1-2)-alpha-D-mannosyl-(1-6)-2-O-((2-aminoethyl)phosphoryl)-alpha-D-mannosyl-(1-4)-alpha-D-glucosaminyl}-O-inositol-P-ceramide C (C26) [endoplasmic reticulum] + KLMA_10689_GPI_G6_M9_misf_G4 [endoplasmic reticulum]. KLMA 10689 GPI G6 M9 GPImisfoldII, no gene assigned.